Reactions with no subsystem in Bacillus clausii KSM K16
Subsystem of EMBL GEMs Bacillus clausii KSM K16, a genome-scale metabolic model of Bacillus clausii KSM K16. It holds 17 reactions and 18 genes.

1. Alcohol dehydrogenase (propanol) (ALCD3), EC 1.1.1.202
   NAD+ + 1-Propanol <-> H+ + NADH + Propanal  (cytosol)
   Genes: WP_011245188.1 or WP_035202121.1

2. Cystathionine b synthase (CYSTS_2)
   L-Homocysteine + L-Serine -> H2O + L Cystathionine  (cytosol)
   Genes: WP_011246787.1

3. Cystathionine g lyase (CYSTGL_1)
   H2O + L Cystathionine -> 2-Oxobutanoate + L-Cysteine + Ammonium  (cytosol)
   Genes: WP_011246788.1

4. Cysteine lyase (nadph) (CYSLY3)
   L-Cysteine + H+ + NADPH -> L-Alanine + Hydrogen sulfide + NADP+  (cytosol)
   Genes: WP_011248944.1

5. Biomass reaction (Growth)
   0.000215957 10-Formyltetrahydrofolate + 0.497466 L-Alanine + 0.000215957 S-Adenosyl-L-methionine + 0.286451 L-Arginine + 0.233442 L-Asparagine + 0.233442 L-Aspartate + 52.4155 ATP + 0.00504062 Calcium + 0.00504062 Chloride + 0.000557809 CoA + 9.68419e-05 Co2+ + 0.129292 CTP + 0.000686609 Cu2+ + 0.0886878 L-Cysteine + 0.0253397 DATP + 0.0261638 DCTP + 0.0261638 DGTP + 0.0253397 DTTP + 0.000215957 FAD + 0.00650293 Fe2+ + 0.00756142 Fe3+ + 0.254849 L-Glutamine + 0.254849 L-Glutamate + 0.59329 Glycine + 0.208303 GTP + 47.0666 H2O + 0.0917461 L-Histidine + 0.281354 L-Isoleucine + 0.189029 Potassium + 0.436303 L-Leucine + 0.332324 L-Lysine + 0.148832 L-Methionine + 0.00840103 Magnesium + 0.000215957 5,10-Methylenetetrahydrofolate + 0.000669178 Mn2+ + 9.68419e-05 Menaquinol 8 + 0.00177318 NAD+ + 0.000432883 NADP+ + 0.179414 L-Phenylalanine + 0.214074 L-Proline + 0.000215957 Pyridoxal 5'-phosphate + 0.000215957 Riboflavin + 0.208977 L-Serine + 0.004201 Sulfate + 0.000215957 5,6,7,8-Tetrahydrofolate + 0.000215957 Thiamine diphosphate + 0.245675 L-Threonine + 0.0550478 L-Tryptophan + 0.133541 L-Tyrosine + 0.0968419 Undecaprenyl-diphospho-N-acetylmuramoyl-(N-acetylglucosamine)-L-ala-D-glu-meso-2,6-diaminopimeloyl-D-ala-D-ala + 0.139553 UTP + 0.409798 L-Valine + 0.000330231 Zinc -> 52.2462 ADP + 52.2462 H+ + 52.242 Phosphate + 0.749462 Diphosphate  (cytosol)

6. SCYSSL (SCYSSL_1)
   2 Reduced glutathione + S-Sulfo-L-cysteine <-> L-Cysteine + Oxidized glutathione + H+ + Sulfite  (cytosol)

7. O succinylhomoserine lyase  L cysteine (SHSL1_1)
   L-Cysteine + O-Succinyl-L-homoserine -> H+ + Succinate + L Cystathionine  (cytosol)
   Genes: WP_011246710.1

8. 3 hydroxyacyl CoA dehydratase  3 hydroxydodecanoyl CoA (ECOAH5_2)
   (S)-3-Hydroxydodecanoyl-CoA <-> H2O + Trans Dodec 2 enoyl CoA  (cytosol)
   Genes: WP_011246353.1 or WP_011247514.1

9. Ferredoxin : nadp reductase (FRNDPR2r_1)
   H+ + NADH + 2 NADP+ + Ferredoxin (reduced form 4:2) -> NAD+ + 2 NADPH + Ferredoxin (oxidized form 4:2)  (cytosol)
   Genes: WP_011248615.1

10. Glutathione peroxidase (GTHPe_1)
   Oxidized glutathione + 2 H2O <-> 2 Reduced glutathione + Hydrogen peroxide  (extracellular space)
   Genes: WP_011246117.1

11. 3 hydroxyacyl CoA dehydrogenase  acetoacetyl CoA (HACD1_2)
   Acetoacetyl-CoA + H+ + NADH <-> NAD+ + S 3 Hydroxybutyryl CoA  (cytosol)
   Genes: WP_011247832.1 or WP_011248724.1

12. 3 hydroxyacyl CoA dehydratase  3 hydroxybutanoyl CoA (ECOAH1_2)
   S 3 Hydroxybutyryl CoA <-> Crotonoyl-CoA + H2O  (cytosol)
   Genes: WP_011246353.1 or WP_011247514.1

13. IMP cyclohydrolase (ICH), EC 3.5.4.10
   5-Formamido-1-(5-phospho-D-ribosyl)imidazole-4-carboxamide -> H2O + IMP  (cytosol)
   Genes: WP_011245889.1

14. Methylmalonate semialdehyde dehydrogenase (MMSAD1_1)
   CoA + NAD+ + 2R 2 Methyl 3 oxopropanoate -> CO2 + NADH + Propanoyl-CoA  (cytosol)
   Genes: WP_011245283.1

15. Nicotinate phosphoribosyltransferase (NCTPPRT)
   Nicotinate D-ribonucleotide + Diphosphate <-> H+ + Nicotinate + 5-Phospho-alpha-D-ribose 1-diphosphate  (cytosol)
   Genes: WP_011248800.1

16. Phosphoglycerate kinase (PGK_1)
   3-Phospho-D-glyceroyl phosphate + ADP <-> 3-Phospho-D-glycerate + ATP  (cytosol)
   Genes: WP_011247862.1

17. Phosphoglycerate mutase (PGM_1), EC 5.4.2.12
   3-Phospho-D-glycerate <-> D-Glycerate 2-phosphate  (cytosol)
   Genes: WP_011246144.1 or WP_011247860.1

Genes: WP_011245188.1, WP_035202121.1, WP_011248944.1, WP_011246788.1, WP_011246787.1, WP_011246353.1, WP_011247514.1, WP_011248615.1, WP_011246117.1, WP_011247832.1, WP_011248724.1, WP_011245889.1, WP_011245283.1, WP_011248800.1, WP_011247862.1, WP_011246144.1, WP_011247860.1, WP_011246710.1